One subsystem of S1SBMLmodel (Benjamin-Reyes-S/Microbiome_Knowledge_Graph_Use_Cases), a genome-scale metabolic model of Homo sapiens: 6 reactions and 8 genes.

reaction | equation | compartment | EC | gene rule | PMID
TYRTA L-Tyrosine + 2-Oxoglutarate --> 3-(4-Hydroxyphenyl)pyruvate + L-Glutamate | 2-Oxoglutarate + L-Tyrosine ⇌ 3-(4-Hydroxyphenyl)pyruvate + L-Glutamate | cytosol | 2.6.1.1, 2.6.1.5, 2.6.1.27, 2.6.1.42, 2.6.1.57, 2.6.1.9 | GOT1 or GOT2 or TAT | -
34HPPOR 3-(4-Hydroxyphenyl)pyruvate + Oxygen --> Homogentisate + CO2 | Oxygen + 3-(4-Hydroxyphenyl)pyruvate → CO2 + Homogentisate | cytosol | 1.13.11.27 | HPD | -
HGNTOR Homogentisate + Oxygen --> 4-Maleylacetoacetate | Oxygen + Homogentisate → H + 4-Maleylacetoacetate | cytosol | 1.13.11.5 | HGD | -
MACACI 4-Maleylacetoacetate --> 4-Fumarylacetoacetate | 4-Maleylacetoacetate → 4-Fumarylacetoacetate | cytosol | 5.2.1.2 | GSTZ1 | -
FUMAC 4-Fumarylacetoacetate + H2O --> Acetoacetate + Fumarate | H2O + 4-Fumarylacetoacetate → H + Acetoacetate + Fumarate | cytosol | 3.7.1.2 | FAH | -
TYRTB MitoCore L-Tyrosine + H2O + Oxygen --> 3-(4-Hydroxyphenyl)pyruvate + Ammonia + Hydrogen peroxide | L-Tyrosine + H2O + Oxygen → Ammonia + Hydrogen peroxide + 3-(4-Hydroxyphenyl)pyruvate | cytosol | 1.4.3.2 | IL4I1 | -

Genes: GOT1, GOT2, TAT, IL4I1, HPD, HGD, GSTZ1, FAH

Subsystem: Tyrosine degradation